Pathway: Sulfur cycle - Methanobrevibacter ruminantium
KEGG pathway mru01320
Organism: Methanobrevibacter ruminantium (Prokaryotes > Archaea > Methanobacteriota > Methanobrevibacter)
Derived from the reference map by orthology, which does not show that the pathway is active here.
Class: Pathway map

Sulfur is one of the six most common chemical elements CHNOPS that constitute living organisms. This map shows a biogeochemical cycle of sulfur compounds and how different microorganisms are responsible for chemical transformations under different environments including atmospheric, hydrospheric and lithospheric environments. Details of chemical reactions and responsible enzymes are shown in map00920 for Sulfur metabolism. Here chemical transformations are represented by KEGG modules, including sulfur reduction from elemental sulfur to hydrogen sulfide by sulfur-reducing bacteria and archaea, sulfide oxidation from hydrogen sulfide to elemental sulfur by sulfur-oxidizing phototrophs, sulfur oxidataion from thiosulfate to sulfate by sulfur-oxidizing chemotrophs, dissimilatory sulfate reduction by sulfate-reducing bacteria and archaea, and assimilatory sulfate reduction by both prokaryotes and eukaryotes excluding animals.

Reactions:
- Hydrogen sulfide => L-Cysteine. O-Acetyl-L-serine + Hydrogen sulfide <=> L-Cysteine + Acetate (R00897, EC 2.5.1.47). Catalysed by cysteine synthase: cysKM1 (mru_1574), cysKM2 (mru_2096).

Modules complete in this genome:
- Cysteine biosynthesis, serine => cysteine (M00021)
